Path2Models BMID000000142283: Glyoxylate and dicarboxylate metabolism
Organism: Microcoleus sp. PCC 7113
18 reactions and 23 genes.
The model assigns no subsystems; reactions are grouped by the KEGG pathway of their KEGG reaction, so a group may be only a fragment of its pathway. Arrows are two-way because the pipeline did not curate directions.

reaction | equation | compartment | EC | gene rule | PMID
isocitrate hydro-lyase (cis-aconitate-forming) | H2O + cis-aconitate(3-) <=> isocitrate(3-) | intracellular | 4.2.1.3 | Mic7113_4730 | -
citrate hydro-lyase (cis-aconitate-forming) | H2O + cis-aconitate(3-) <=> citrate | intracellular | 4.2.1.3, 4.2.1.4 | Mic7113_4730 | -
acetyl-CoA:oxaloacetate C-acetyltransferase (thioester-hydrolysing) | H2O + acetyl-CoA(4-) + oxaloacetate <=> H(+) + CoA + citrate | intracellular | 2.3.3.1, 2.3.3.3, 4.1.3.7 | Mic7113_3891 | -
L-Glutamate:ammonia ligase (ADP-forming) | H(+) + L-glutamine zwitterion + ADP + phosphate <=> NH4(+) + ATP + L-glutamate | intracellular | 6.3.1.2 | Mic7113_1135 or Mic7113_3903 or Mic7113_3971 or Mic7113_6380 | -
glycine synthase | glycine + (6S)-5,6,7,8-tetrahydrofolate + NAD(+) <=> NADH(2-) + CO(2) + NH4(+) + (6R)-5,10-methylenetetrahydrofolate | intracellular | 1.4.4.2, 1.8.1.4, 2.1.2.10 | Mic7113_1995 or Mic7113_2512 | -
5,10-Methylenetetrahydrofolate:glycine hydroxymethyltransferase | (6R)-5,10-methylenetetrahydrofolate + H2O + glycine <=> L-serine + (6S)-5,6,7,8-tetrahydrofolate | intracellular | 2.1.2.1 | Mic7113_3867 or Mic7113_2512 | -
L-Serine:glyoxylate aminotransferase | L-serine + glyoxylate <=> glycine + 3-hydroxypyruvate | intracellular | 2.6.1.45 | Mic7113_3867 | -
10-Formyltetrahydrofolate amidohydrolase | H2O + 10-formyltetrahydrofolate(2-) <=> H(+) + formate + (6S)-5,6,7,8-tetrahydrofolate | intracellular | 3.5.1.10 | Mic7113_0064 | -
N-Formyl-L-aspartate amidohydrolase | H2O + N-formyl-L-aspartate(2-) <=> formate + L-aspartate(1-) | intracellular | 3.5.1.15, 3.5.1.8 | Mic7113_4843 | -
(S)-malate:NAD+ oxidoreductase | H(+) + NADH(2-) + oxaloacetate <=> NAD(+) + (S)-malate | intracellular | 1.1.1.299, 1.1.1.37, 1.1.1.38 | Mic7113_3876 | -
Glycolate:NAD+ oxidoreductase | H(+) + NADH(2-) + glyoxylate <=> glycolate + NAD(+) | intracellular | 1.1.1.26, 1.1.1.29, 1.1.1.79 | Mic7113_5447 or Mic7113_5448 | -
Glycolate:oxygen 2-oxidoreductase | hydrogen peroxide + glyoxylate <=> glycolate + dioxygen | intracellular | 1.1.3.-, 1.1.3.15 | Mic7113_5447 or Mic7113_5448 | -
2-Phosphoglycolate phosphohydrolase | H2O + 2-phosphonatoglycolate(3-) <=> glycolate + phosphate | intracellular | 3.1.3.18 | Mic7113_4688 or Mic7113_6188 | -
glycolate:NADP+ oxidoreductase | H(+) + NADPH + glyoxylate <=> glycolate + NADP(+) | intracellular | 1.1.1.26, 1.1.1.79 | Mic7113_5447 or Mic7113_5448 | -
glycolate:acceptor 2-oxidoreductase | AH2 + glyoxylate <=> glycolate + an oxidized electron acceptor | intracellular | 1.1.99.14 | Mic7113_5447 or Mic7113_5448 | -
D-Ribulose 1,5-bisphosphate oxygenase | 2 H(+) + 3-phospho-D-glycerate + 2-phosphonatoglycolate(3-) <=> D-ribulose 1,5-bisphosphate(4-) + dioxygen | intracellular | 4.1.1.-, 4.1.1.39 | Mic7113_2336 or Mic7113_2338 or Mic7113_1730 or Mic7113_4358 or Mic7113_5175 | -
ATP:(R)-glycerate 3-phosphotransferase | H(+) + 3-phospho-D-glycerate + ADP <=> D-glycerate + ATP | intracellular | 2.7.1.31 | Mic7113_5624 | -
4-hydroxy-2-oxoglutarate glyoxylate-lyase (pyruvate-forming) | pyruvate + glyoxylate <=> 4-hydroxy-2-oxoglutarate(2-) | intracellular | 4.1.1.3, 4.1.2.14, 4.1.3.16 | Mic7113_0486 | -